A KEGG organism pathway
Organism: Escherichia coli O152:H28 SE11 (commensal) (Prokaryotes > Bacteria > Enterobacteria > Escherichia)
Genes are placed on KEGG's reference pathway by orthology. The organism may not use every step.

Reaction sequence 1:
1) alpha-D-Glucose => alpha-D-Glucose 6-phosphate. ATP + alpha-D-Glucose <=> ADP + alpha-D-Glucose 6-phosphate (R01786, EC 2.7.1.2). Catalysed by glucokinase: ECSE_2685.
2) alpha-D-Glucose 6-phosphate <=> D-Fructose 6-phosphate (R13199, EC 5.3.1.9). Catalysed by glucose-6-phosphate isomerase: ECSE_4314.
3) D-Fructose 6-phosphate => D-Fructose 1,6-bisphosphate. ATP + D-Fructose 6-phosphate <=> ADP + D-Fructose 1,6-bisphosphate (R00756, EC 2.7.1.11). Catalysed by 6-phosphofructokinase 1: ECSE_4204; 6-phosphofructokinase 2: ECSE_1892.
4) D-Fructose 1,6-bisphosphate <=> Glycerone phosphate + D-Glyceraldehyde 3-phosphate (R01068, EC 4.1.2.13). Catalysed by fructose-bisphosphate aldolase, class II: ECSE_3189; fructose-bisphosphate aldolase, class I: ECSE_2366.
5) Glycerone phosphate <=> D-Glyceraldehyde 3-phosphate. D-Glyceraldehyde 3-phosphate <=> Glycerone phosphate (R01015, EC 5.3.1.1). Catalysed by triosephosphate isomerase (TIM): ECSE_4208.
6) D-Glyceraldehyde 3-phosphate <=> 3-Phospho-D-glyceroyl phosphate. D-Glyceraldehyde 3-phosphate + Orthophosphate + NAD+ <=> 3-Phospho-D-glyceroyl phosphate + NADH + H+ (R01061, EC 1.2.1.12). Catalysed by glyceraldehyde 3-phosphate dehydrogenase (phosphorylating): ECSE_1950, ECSE_1499.
7) 3-Phospho-D-glyceroyl phosphate <=> 3-Phospho-D-glycerate. ATP + 3-Phospho-D-glycerate <=> ADP + 3-Phospho-D-glyceroyl phosphate (R01512, EC 2.7.2.3). Catalysed by phosphoglycerate kinase: ECSE_3190.
8) 3-Phospho-D-glycerate <=> 2-Phospho-D-glycerate. 2-Phospho-D-glycerate <=> 3-Phospho-D-glycerate (R01518, EC 5.4.2.11, 5.4.2.12). Catalysed by 2,3-bisphosphoglycerate-dependent phosphoglycerate mutase: ECSE_0808; 2,3-bisphosphoglycerate-independent phosphoglycerate mutase: ECSE_3895; 2,3-bisphosphoglycerate-dependent phosphoglycerate mutase: ECSE_4671.
9) 2-Phospho-D-glycerate <=> Phosphoenolpyruvate. 2-Phospho-D-glycerate <=> Phosphoenolpyruvate + H2O (R00658, EC 4.2.1.11). Catalysed by enolase 1/2/3: ECSE_3037.
10) Phosphoenolpyruvate => Pyruvate. ATP + Pyruvate <=> ADP + Phosphoenolpyruvate (R00200, EC 2.7.1.40). Catalysed by pyruvate kinase: ECSE_2030, ECSE_1799.

Reaction sequence 2:
1) Oxaloacetate => Phosphoenolpyruvate. ATP + Oxaloacetate <=> ADP + Phosphoenolpyruvate + CO2 (R00341, EC 4.1.1.49). Catalysed by phosphoenolpyruvate carboxykinase (ATP): ECSE_3666.
2) Phosphoenolpyruvate <=> 2-Phospho-D-glycerate. Reaction R00658 (ECSE_3037), as in step 9 of reaction sequence 1.
3) 2-Phospho-D-glycerate <=> 3-Phospho-D-glycerate. Reaction R01518 (ECSE_0808, ECSE_3895, ECSE_4671), as in step 8 of reaction sequence 1.
4) 3-Phospho-D-glycerate <=> 3-Phospho-D-glyceroyl phosphate. Reaction R01512 (ECSE_3190), as in step 7 of reaction sequence 1.
5) 3-Phospho-D-glyceroyl phosphate <=> D-Glyceraldehyde 3-phosphate. Reaction R01061 (ECSE_1950, ECSE_1499), as in step 6 of reaction sequence 1.
6) D-Glyceraldehyde 3-phosphate <=> Glycerone phosphate. Reaction R01015 (ECSE_4208), as in step 5 of reaction sequence 1.
7) Glycerone phosphate + D-Glyceraldehyde 3-phosphate <=> D-Fructose 1,6-bisphosphate. Reaction R01068 (ECSE_3189, ECSE_2366), as in step 4 of reaction sequence 1.
8) D-Fructose 1,6-bisphosphate => D-Fructose 6-phosphate. D-Fructose 1,6-bisphosphate + H2O <=> D-Fructose 6-phosphate + Orthophosphate (R00762, EC 3.1.3.11). Catalysed by fructose-1,6-bisphosphatase II: ECSE_4214, ECSE_3199; fructose-1,6-bisphosphatase I: ECSE_4537.

Reaction sequence 3:
1) Pyruvate + Thiamin diphosphate => 2-(alpha-Hydroxyethyl)thiamine diphosphate. Pyruvate + Thiamin diphosphate <=> 2-(alpha-Hydroxyethyl)thiamine diphosphate + CO2 (R00014, EC 1.2.4.1). Catalysed by pyruvate dehydrogenase E1 component: ECSE_0114.
2) 2-(alpha-Hydroxyethyl)thiamine diphosphate + Enzyme N6-(lipoyl)lysine <=> [Dihydrolipoyllysine-residue acetyltransferase] S-acetyldihydrolipoyllysine + Thiamin diphosphate (R03270, EC 1.2.4.1). Catalysed by pyruvate dehydrogenase E1 component: ECSE_0114.
3) [Dihydrolipoyllysine-residue acetyltransferase] S-acetyldihydrolipoyllysine <=> Acetyl-CoA + Enzyme N6-(dihydrolipoyl)lysine. Acetyl-CoA + Enzyme N6-(dihydrolipoyl)lysine <=> CoA + [Dihydrolipoyllysine-residue acetyltransferase] S-acetyldihydrolipoyllysine (R02569, EC 2.3.1.12). Catalysed by pyruvate dehydrogenase E2 component (dihydrolipoyllysine-residue acetyltransferase): ECSE_0115.
Alternative to steps 1-3: Pyruvate => Acetyl-CoA. Pyruvate + CoA + NAD+ <=> Acetyl-CoA + CO2 + NADH + H+ (R00209, EC 1.2.1.104). Catalysed by pyruvate dehydrogenase E1 component: ECSE_0114; dihydrolipoyl dehydrogenase: ECSE_0116; pyruvate dehydrogenase E2 component (dihydrolipoyllysine-residue acetyltransferase): ECSE_0115. Alternatively: 2 Reduced ferredoxin + Acetyl-CoA + CO2 + 2 H+ <=> 2 Oxidized ferredoxin + Pyruvate + CoA (R01196, EC 1.2.7.1). Catalysed by pyruvate-ferredoxin/flavodoxin oxidoreductase: ECSE_1461. Alternatively: Pyruvate + CoA + Oxidized flavodoxin <=> Acetyl-CoA + CO2 + Reduced flavodoxin (R10866, EC 1.2.8.1). Catalysed by pyruvate-ferredoxin/flavodoxin oxidoreductase: ECSE_1461.
4) Enzyme N6-(dihydrolipoyl)lysine <=> Enzyme N6-(lipoyl)lysine. Enzyme N6-(dihydrolipoyl)lysine + NAD+ <=> Enzyme N6-(lipoyl)lysine + NADH + H+ (R07618, EC 1.8.1.4). Catalysed by dihydrolipoyl dehydrogenase: ECSE_0116.

Further reactions:
alpha-D-Glucose <=> beta-D-Glucose (R01602, EC 5.1.3.3). Catalysed by aldose 1-epimerase: ECSE_0809, ECSE_4162.
beta-D-Glucose => beta-D-Glucose 6-phosphate. ATP + beta-D-Glucose <=> ADP + beta-D-Glucose 6-phosphate (R01600, EC 2.7.1.2). Catalysed by glucokinase: ECSE_2685.
alpha-D-Glucose 6-phosphate <=> beta-D-Glucose 6-phosphate (R02739, EC 5.1.3.15, 5.3.1.9). Catalysed by glucose-6-phosphate 1-epimerase: ECSE_1951; glucose-6-phosphate isomerase: ECSE_4314.
alpha-D-Glucose 6-phosphate <=> beta-D-Fructose 6-phosphate (R02740, EC 5.3.1.9). Catalysed by glucose-6-phosphate isomerase: ECSE_4314.
Pyruvate <=> Phosphoenolpyruvate. ATP + Pyruvate + H2O <=> AMP + Phosphoenolpyruvate + Orthophosphate (R00199, EC 2.7.9.2). Catalysed by pyruvate, water dikinase: ECSE_1826.
Acetate => Acetyl-CoA. ATP + Acetate + CoA <=> AMP + Diphosphate + Acetyl-CoA (R00235, EC 6.2.1.1). Catalysed by acetyl-CoA synthetase: ECSE_4364.
Acetaldehyde <=> Acetate. Acetaldehyde + NADP+ + H2O <=> Acetate + NADPH + H+ (R00711, EC 1.2.1.-). Catalysed by aldehyde dehydrogenase: ECSE_3865.
Ethanol <=> Acetaldehyde. Ethanol + NADP+ <=> Acetaldehyde + NADPH + H+ (R00746, EC 1.1.1.2). Catalysed by alcohol dehydrogenase (NADP+): ECSE_0350.
Ethanol <=> Acetaldehyde. Ethanol + NAD+ <=> Acetaldehyde + NADH + H+ (R00754, EC 1.1.1.1). Catalysed by S-(hydroxymethyl)glutathione dehydrogenase / alcohol dehydrogenase: ECSE_0381; alcohol dehydrogenase: ECSE_2734; acetaldehyde dehydrogenase / alcohol dehydrogenase: ECSE_1289; alcohol dehydrogenase, propanol-preferring: ECSE_1567; alcohol dehydrogenase: ECSE_3866.
D-Glucose 1-phosphate => alpha-D-Glucose. D-Glucose 1-phosphate + H2O <=> alpha-D-Glucose + Orthophosphate (R00947, EC 3.1.3.10). Catalysed by glucose-1-phosphatase: ECSE_1064; glucose-1-phosphatase: ECSE_4168.
D-Glucose 1-phosphate <=> alpha-D-Glucose 6-phosphate (R00959, EC 5.4.2.2). Catalysed by phosphoglucomutase: ECSE_0750.
D-Glucose => alpha-D-Glucose 6-phosphate. Protein N(pi)-phospho-L-histidine + D-Glucose <=> Protein histidine + alpha-D-Glucose 6-phosphate (R02738, EC 2.7.1.199). Catalysed by sugar PTS system EIIA component: ECSE_2708; glucose PTS system EIICB or EIICBA component: ECSE_1165; maltose/glucose PTS system EIICB component: ECSE_1742.
Salicin => Salicin 6-phosphate. Protein N(pi)-phospho-L-histidine + Salicin <=> Protein histidine + Salicin 6-phosphate (R04394, EC 2.7.1.-). Catalysed by beta-glucoside (arbutin/salicin/cellobiose) PTS system EIICB component: ECSE_2963; sugar PTS system EIIA component: ECSE_2708.
Salicin 6-phosphate => beta-D-Glucose 6-phosphate. Salicin 6-phosphate + H2O <=> Salicyl alcohol + beta-D-Glucose 6-phosphate (R05134, EC 3.2.1.86). Catalysed by 6-phospho-beta-glucosidase: ECSE_1904; 6-phospho-beta-glucosidase: ECSE_4007, ECSE_2964, ECSE_3164, ECSE_1623.
Arbutin => Arbutin 6-phosphate. Protein N(pi)-phospho-L-histidine + Arbutin <=> Protein histidine + Arbutin 6-phosphate (R05132, EC 2.7.1.-). Catalysed by beta-glucoside (arbutin/salicin/cellobiose) PTS system EIICB component: ECSE_2963; sugar PTS system EIIA component: ECSE_2708.
Arbutin 6-phosphate => beta-D-Glucose 6-phosphate. Arbutin 6-phosphate + H2O <=> Hydroquinone + beta-D-Glucose 6-phosphate (R05133, EC 3.2.1.86). Catalysed by 6-phospho-beta-glucosidase: ECSE_1904; 6-phospho-beta-glucosidase: ECSE_4007, ECSE_2964, ECSE_3164, ECSE_1623.

Compounds on the reference map, across all species:
Pyruvate; Acetyl-CoA; D-Glucose; Acetate; Oxaloacetate; Thiamin diphosphate; Phosphoenolpyruvate; Acetaldehyde; D-Fructose 6-phosphate; D-Glucose 1-phosphate; Glycerone phosphate; D-Glyceraldehyde 3-phosphate; (S)-Lactate; 3-Phospho-D-glycerate; beta-D-Glucose; 3-Phospho-D-glyceroyl phosphate; alpha-D-Glucose; D-Fructose 1,6-bisphosphate; Ethanol; 2-Phospho-D-glycerate; alpha-D-Glucose 6-phosphate; 2,3-Bisphospho-D-glycerate; beta-D-Glucose 6-phosphate; Salicin; 2-(alpha-Hydroxyethyl)thiamine diphosphate; Arbutin; Arbutin 6-phosphate; Salicin 6-phosphate; Enzyme N6-(lipoyl)lysine; Enzyme N6-(dihydrolipoyl)lysine; [Dihydrolipoyllysine-residue acetyltransferase] S-acetyldihydrolipoyllysine

The pathway described above: Glycolysis / Gluconeogenesis - Escherichia coli O152:H28 SE11 (commensal)
KEGG pathway ecy00010
Class: Metabolism > Carbohydrate metabolism

Glycolysis is the process of converting glucose into pyruvate and generating small amounts of ATP (energy) and NADH (reducing power). It is a central pathway that produces important precursor metabolites: six-carbon compounds of glucose-6P and fructose-6P and three-carbon compounds of glycerone-P, glyceraldehyde-3P, glycerate-3P, phosphoenolpyruvate, and pyruvate. Acetyl-CoA, another important precursor metabolite, is produced by oxidative decarboxylation of pyruvate. When the enzyme genes of this pathway are examined in completely sequenced genomes, the reaction steps of three-carbon compounds from glycerone-P to pyruvate form a conserved core module, which is found in almost all organisms and which sometimes contains operon structures in bacterial genomes. Gluconeogenesis is a synthesis pathway of glucose from noncarbohydrate precursors. It is essentially a reversal of glycolysis with minor variations of alternative paths.

Modules complete in this genome:
Glycolysis, core module involving three-carbon compounds (M00002)
Gluconeogenesis, oxaloacetate => fructose-6P (M00003)
Glycolysis (Embden-Meyerhof pathway), glucose => pyruvate (M00001)
Pyruvate oxidation, pyruvate => acetyl-CoA (M00307)

Related pathways:
Citrate cycle (TCA cycle); Pentose phosphate pathway; Starch and sucrose metabolism; Pyruvate metabolism; Propanoate metabolism; Carbon fixation by Calvin cycle
